1,2-dichloroethane degradation in an organism or community that the file does not name
Subsystem of GCA_900475675.1 (dienerlab/2026_strain_course), a genome-scale metabolic model of an organism or community that the file does not name. It holds 3 reactions and 2 genes.

- H2O + NADP + Acetaldehyde → 2 H+ + NADPH + Acetate in the cytosol. Acetaldehyde:NADP+ oxidoreductase (EC 1.2.1.4), encoded by LS483403_1_648. KEGG R00711; MetaNetX MNXR95750.
- H2O + NADP + 6-Oxohexanoate ⇌ 2 H+ + NADPH + Adipate in the cytosol. 6-Oxohexanoate:NADP oxidoreductase (EC 1.2.1.4), encoded by LS483403_1_648. KEGG R05099; MetaNetX MNXR109317.
- H2O + NAD + 2-Chloroethanal ⇌ 2 H+ + NADH + Chloroacetic acid in the cytosol. Chloroacetaldehyde:NAD+ oxidoreductase (EC 1.2.1.3), encoded by LS483403_1_204 or LS483403_1_648. KEGG R05286; MetaNetX MNXR109457.

Genes: LS483403_1_648, LS483403_1_204